Cardiolipin Biosynthesis CL(16:0/18:1(9Z)/20:1(13Z)/20:1(13Z)) (SMP0081060, PW082076)

Organism: Arabidopsis thaliana
Category: Metabolite Pathway / Metabolic

Summary:
Cardiolipin (CL) is an important component of the inner mitochondrial membrane, and it is essential for the optimal function of numerous enzymes that are involved in mitochondrial energy metabolism (Wikipedia). Cardiolipin biosynthesis occurs mainly in the mitochondria. All membrane-localized enzymes are coloured dark green in the image. First, dihydroxyacetone phosphate (or glycerone phosphate) from glycolysis is used by the chloroplastic enzyme glycerol-3-phosphate dehydrogenase [NAD(+)] to synthesize sn-glycerol 3-phosphate. Second, the mitochondrial enzyme glycerol-3-phosphate acyltransferase esterifies an acyl-group to the sn-1 position of sn-glycerol 3-phosphate to form 1-acyl-sn-glycerol 3-phosphate (lysophosphatidic acid or LPA). Third, the enzyme 1-acyl-sn-glycerol-3-phosphate acyltransferase converts LPA into phosphatidic acid (PA or 1,2-diacyl-sn-glycerol 3-phosphate) by esterifying an acyl-group to the sn-2 position of the glycerol backbone. PA is then transferred to the inner mitochondrial membrane to continue cardiolipin synthesis. Fourth, magnesium-dependent phosphatidate cytidylyltransferase catalyzes the conversion of PA into CDP-diacylglycerol. Fifth, CDP-diacylglycerol--glycerol-3-phosphate 3-phosphatidyltransferase synthesizes phosphatidylglycerophosphate (PGP). Sixth, phosphatidylglycerophosphatase and protein-tyrosine phosphatase dephosphorylates PGP to form phosphatidylglycerol (PG). Last, cardiolipin synthase catalyzes the synthesis of cardiolipin by transferring a phosphatidyl group from a second CDP-diacylglycerol to PG. It requires a divalent metal cation cofactor.

Proteins:
Cardiolipin synthase (CMP-forming), mitochondrial (CLS, Q93YW7); Phosphatidate cytidylyltransferase 1 (CDS1, O04928); 1-acyl-sn-glycerol-3-phosphate acyltransferase 3 (LPAT3, Q9SYC8); Putative dual specificity protein phosphatase DSP8 (AT2G35680, Q9ZQP1); glycerol-3-phosphate acyltransferase 1 (GPAT1, Q9SHJ5); CDP-diacylglycerol--glycerol-3-phosphate 3-phosphatidyltransferase 1, chloroplastic (PGP1, O80952); Glycerol-3-phosphate dehydrogenase [NAD(+)] 1, chloroplastic (DHAPRD, Q9SCX9)

Metabolites:
CDP-DG(16:0/18:1(9Z)); CDP-DG(20:1(13Z)/20:1(13Z)); CL(16:0/18:1(9Z)/20:1(13Z)/20:1(13Z)); Coenzyme A; Cytidine monophosphate; Cytidine triphosphate; Dihydroxyacetone phosphate; Glycerol 3-phosphate; Hydrogen Ion; LPA(16:0/0:0); NAD; NADH; Oleoyl-CoA; PA(16:0/18:1(9Z)); PG(16:0/18:1(9Z)); PGP(16:0/18:1(9Z)); Palmityl-CoA; Phosphate; Pyrophosphate; Water

Reactions and transport:
1. NADH + Dihydroxyacetone phosphate + Hydrogen Ion => NAD + Glycerol 3-phosphate; catalysed by Glycerol-3-phosphate dehydrogenase [NAD(+)], chloroplastic (DHAPRD)
2. Palmityl-CoA + Glycerol 3-phosphate => Coenzyme A + LPA(16:0/0:0); catalysed by glycerol-3-phosphate acyltransferase 1 (GPAT1)
3. Oleoyl-CoA + LPA(16:0/0:0) => Coenzyme A + PA(16:0/18:1(9Z)); catalysed by 1-acyl-sn-glycerol-3-phosphate acyltransferase 3 (LPAT3)
4. Transport: PA(16:0/18:1(9Z)) [Mitochondrial Outer Membrane] => PA(16:0/18:1(9Z)) [Mitochondrial Inner Membrane]
5. PA(16:0/18:1(9Z)) + Cytidine triphosphate => CDP-DG(16:0/18:1(9Z)) + Pyrophosphate; catalysed by Phosphatidate cytidylyltransferase 1 (CDS1); EC 2.7.7.41
6. CDP-DG(16:0/18:1(9Z)) + Glycerol 3-phosphate => Cytidine monophosphate + PGP(16:0/18:1(9Z)); catalysed by CDP-diacylglycerol--glycerol-3-phosphate 3-phosphatidyltransferase 1, chloroplastic (PGP1); EC 2.7.8.5
7. Water + PGP(16:0/18:1(9Z)) => PG(16:0/18:1(9Z)) + Phosphate; catalysed by Putative dual specificity protein phosphatase DSP8 (AT2G35680)
8. PG(16:0/18:1(9Z)) + CDP-DG(20:1(13Z)/20:1(13Z)) => Cytidine monophosphate + CL(16:0/18:1(9Z)/20:1(13Z)/20:1(13Z)); catalysed by Cardiolipin synthase (CMP-forming), mitochondrial (CLS)

Linked pathways:
Glycolysis via Dihydroxyacetone phosphate

References:
PMID 22409430, PMID 22303259, PMID 9628582, PMID 27862469, PMID 14593172, PMID 12897259, PMID 11130712, PMID 14993207, PMID 9085581, PMID 12068104, PMID 10617197